One subsystem of SRR9274971.asm1 (Gibbons-Lab/2021_microbiome_course_data), a genome-scale metabolic model of an organism or community that the file does not name: 20 reactions and 47 genes.
The model file names no subsystems; reactions are grouped by the subsystem or pathway that their identifiers have in BiGG, VMH, KEGG or MetaCyc, so a group may be only a fragment of its pathway.

reaction | equation | compartment | EC | gene rule | PMID
3-sulfino-alanine transaminase (irreversible) | 3-Sulfino-L-alanine + 2-Oxoglutarate + H+ <=> 3-Sulfinopyruvate + L-Glutamate | cytosol | 2.6.1.1 | k141_163_19 or k141_304_267 or k141_304_356 or k141_947_6 | -
Alanyl aminopeptidase (cys-gly) | Cys Gly + H2O => L-Cysteine + Glycine | cytosol | 3.4.11.1, 3.4.11.2, 3.4.11.23, 3.4.13.-, 3.4.13.18 | k141_1082_3 or k141_460_1 or k141_550_3 or k141_551_7 or k141_589_8 or k141_679_3 or k141_947_1 or k141_947_2 or (k141_1082_3 and k141_290_16) | -
Cysteine Desulfhydrase | L-Cysteine + H2O => Hydrogen sulfide + Ammonium + Pyruvate | cytosol | 4.4.1.1, 4.4.1.28, 4.4.1.8 | k141_1068_148 or k141_1068_555 or k141_1068_572 or k141_1072_11 or k141_114_18 or k141_477_7 or k141_680_183 or k141_684_3 | -
Cysteine synthase | O-Acetyl-L-serine + Hydrogen sulfide => Acetate + L-Cysteine + H+ | cytosol | 2.5.1.47, 2.5.1.65 | k141_1068_149 or k141_1068_29 or k141_1068_554 or k141_644_1 or k141_889_11 | -
Cysteine desulfurase | L-Cysteine <=> L-Alanine + Sulfur | cytosol | - | k141_551_7 | -
Cysteine transaminase | 2-Oxoglutarate + L-Cysteine => L-Glutamate + Mercaptopyruvate | cytosol | 2.6.1.1, 2.6.1.3 | k141_163_19 or k141_304_267 or k141_304_356 or k141_850_11 or k141_947_6 | -
3-mercaptopyruvate sulfurtransferase | Hydrogen cyanide + Mercaptopyruvate => H+ + Pyruvate + Thiocyanate | cytosol | 2.8.1.2 | k141_1011_4 or k141_950_1 | -
Cysteine synthase | O-Acetyl-L-serine + Hydrogen sulfide => Acetate + L-Cysteine + H+ | cytosol | 2.5.1.47, 2.5.1.65 | k141_889_11 | -
ASPA2 | 3-Sulfino-L-alanine + 2-Oxoglutarate + H+ => 3-Sulfinopyruvate + L-Glutamate | cytosol | - | k141_304_356 | -
D-cysteine desulfhydrase | D-Cysteine + H2O => Hydrogen sulfide + Ammonium + Pyruvate | cytosol | 4.4.1.15 | k141_1072_11 | -
Sulfate adenyltransferase | ATP + GTP + H2O + Sulfate => Adenosine 5'-phosphosulfate + GDP + Phosphate + Diphosphate | cytosol | 2.7.7.4 | k141_231_5 and k141_231_6 | -
Adenylyl-sulfate kinase | Adenosine 5'-phosphosulfate + ATP => ADP + H+ + 3'-Phosphoadenylyl sulfate | cytosol | 2.7.1.25 | k141_231_6 or k141_231_7 or (k141_231_5 and k141_231_6) | -
Phosphoadenylyl-sulfate reductase (thioredoxin) | 3'-Phosphoadenylyl sulfate + Reduced thioredoxin => 2 H+ + Adenosine 3',5'-bisphosphate + Sulfite + Oxidized thioredoxin | cytosol | 1.8.4.8 | k141_251_3 or k141_452_2 or k141_58_12 or k141_669_10 or k141_959_27 or (k141_251_3 and k141_452_2) or (k141_251_3 and k141_669_10) | -
3',5'-bisphosphate nucleotidase | H2O + Adenosine 3',5'-bisphosphate => AMP + Phosphate | cytosol | 3.1.3.7, 3.1.3.97 | k141_231_13 or k141_830_19 | -
Sulfite reductase (NADPH2) | 5 H+ + 3 NADPH + Sulfite => 3 H2O + Hydrogen sulfide + 3 NADP+ | cytosol | 1.8.1.2 | k141_933_6 or k141_933_7 or (k141_933_6 and k141_933_7) | -
Phosphoadenylyl-sulfate reductase (glutaredoxin) | Glutaredoxin (reduced) + 3'-Phosphoadenylyl sulfate => Glutaredoxin (oxidized) + 2 H+ + Adenosine 3',5'-bisphosphate + Sulfite | cytosol | 1.8.4.8 | k141_211_54 or k141_251_3 or k141_321_1 or k141_800_2 or (k141_1071_6 and k141_251_3) or (k141_211_54 and k141_251_3) or (k141_251_3 and k141_321_1) or (k141_251_3 and k141_800_2) | -
Serine O-acetyltransferase | Acetyl-CoA + L-Serine <=> O-Acetyl-L-serine + CoA | cytosol | 2.3.1.30 | k141_962_7 | -
Cysteine synthase  Thiosulfate | O-Acetyl-L-serine + Reduced thioredoxin + Thiosulfate => Acetate + L-Cysteine + H+ + Sulfite + Oxidized thioredoxin | cytosol | 2.5.1.47, 2.5.1.49, 4.2.99.8 | k141_1068_29 or k141_644_1 or k141_889_11 | -
O-acetyl-L-serine sulfhydrylase | O-Acetyl-L-serine + Thiosulfate => Acetate + S-Sulfo-L-cysteine | cytosol | 2.5.1.47 | k141_1068_131 or k141_644_1 or k141_889_11 | -
S-sulfo-L-cysteine sulfite lyase | 2 Reduced glutathione + S-Sulfo-L-cysteine => L-Cysteine + Oxidized glutathione + H+ + Sulfite | cytosol | - | - | -

Genes: k141_163_19, k141_304_267, k141_304_356, k141_947_6, k141_231_6, k141_231_7, k141_231_5, k141_1068_29, k141_644_1, k141_889_11, k141_1082_3, k141_460_1, k141_550_3, k141_551_7, k141_589_8, k141_679_3, k141_947_1, k141_947_2, k141_290_16, k141_231_13, k141_830_19, k141_1072_11, k141_1068_148, k141_1068_555, k141_1068_572, k141_114_18, k141_477_7, k141_680_183, k141_684_3, k141_1068_149, k141_1068_554, k141_850_11, k141_1011_4, k141_950_1, k141_251_3, k141_452_2, k141_58_12, k141_669_10, k141_959_27, k141_211_54, k141_321_1, k141_800_2, k141_1071_6, k141_962_7, k141_1068_131, k141_933_6, k141_933_7

Subsystem: Cysteine Metabolism